Pathway: Glyoxylate and dicarboxylate metabolism - Rhodococcus aetherivorans PSBB011
KEGG pathway raet00630
Organism: Rhodococcus aetherivorans PSBB011
Projected from a reference pathway through KEGG orthologs, so not all of it need apply to this organism.
Only part of this genome's gene assignments is listed here.
Class: Metabolism > Carbohydrate metabolism

## Reactions
* (R)-Methylmalonyl-CoA <=> Succinyl-CoA (R00833, EC 5.4.99.2). Catalysed by methylmalonyl-CoA mutase: scpA (JQ505_17285).
* Glycine => Ammonia. Glycine + Tetrahydrofolate + NAD+ <=> 5,10-Methylenetetrahydrofolate + Ammonia + CO2 + NADH + H+ (R01221, EC 1.4.1.27). Catalysed by dihydrolipoyl dehydrogenase: lpdA (JQ505_07960), lpdA (JQ505_10785); glycine cleavage system T protein (aminomethyltransferase): gcvT (JQ505_15035).
* Isocitrate => Glyoxylate. Isocitrate <=> Succinate + Glyoxylate (R00479, EC 4.1.3.1). Catalysed by isocitrate/methylisocitrate lyase: aceA (JQ505_10880).
* N-Formylderivatives => Formate. 10-Formyltetrahydrofolate + H2O <=> Formate + Tetrahydrofolate (R00944, EC 3.5.1.10). Catalysed by formyltetrahydrofolate deformylase: purU (JQ505_11100).
